One subsystem of AGORA2 Helicobacter pylori GAM264Ai, a genome-scale metabolic model of Helicobacter pylori GAM264Ai, version 2.01: 4 reactions and 3 genes.
Reactions are grouped by the subsystem they have in other AGORA2 strains.

reaction | equation | compartment | EC | gene rule | PMID
Dimethylallyltranstransferase | Dimethylallyl diphosphate + Isopentenyl diphosphate -> Geranyl diphosphate + Diphosphate | cytoplasm | 2.5.1.1 | unknown genes and HMPREF1420_RS04930 | -
Geranyltranstransferase | Geranyl diphosphate + Isopentenyl diphosphate -> Farnesyl diphosphate + Diphosphate | cytoplasm | 2.5.1.10 | (HMPREF1420_RS04930 and unknown genes or HMPREF1420_RS04930 | -
Farnesyltranstransferase (Trans, Trans, Cis-Geranylgeranyl Diphosphate-Generating) | Farnesyl diphosphate + Isopentenyl diphosphate -> Diphosphate + trans,trans,cis-Geranylgeranyl diphosphate | cytoplasm | 2.5.1.- | HMPREF1420_RS08480 | -
Squalene epoxidase (nad[c]) | proton + Nicotinamide adenine dinucleotide - reduced + O2 + squalene -> (S)-2,3-epoxysqualene + Water + Nicotinamide adenine dinucleotide | cytoplasm | - | WP_000494605.1 | -

Genes: HMPREF1420_RS04930, HMPREF1420_RS08480, WP_000494605.1

Subsystem: Cholesterol metabolism